Galactose metabolism in [Firmicutes] bacterium CAG:631 (metagenomic species pangenome msp_1101)
Subsystem of Gut microbiome atlas model msp_1101, a genome-scale metabolic model of [Firmicutes] bacterium CAG:631 (metagenomic species pangenome msp_1101). It holds 16 reactions.
The model file names no subsystems; reactions are grouped by the subsystem or pathway that their identifiers have in BiGG, VMH, KEGG or MetaCyc, so a group may be only a fragment of its pathway.

1. UDPglucose 4-epimerase, EC 5.1.3.2
   UDP-glucose ⇌ UDP-galactose  (cytosol)

2. UDPglucose:alpha-D-galactose-1-phosphate uridylyltransferase, EC 2.7.7.12
   UDP-glucose + D-Galactose 1-phosphate ⇌ UDP-galactose + Glucose-1-phosphate  (cytosol)

3. Galactosylglycerol galactohydrolase, EC 3.2.1.22
   H2O + Galactosylglycerol → Glycerol + Galactose  (cytosol)

4. ATP:D-galactose 1-phosphotransferase, EC 2.7.1.6
   ATP + Galactose → ADP + D-Galactose 1-phosphate  (cytosol)

5. 1-alpha-D-Galactosyl-myo-inositol galactohydrolase, EC 3.2.1.22
   H2O + Galactinol → Galactose + L-Inositol  (cytosol)

6. Epimelibiose galactohydrolase, EC 3.2.1.22
   H2O + Epimelibiose → Galactose + D-Mannose  (cytosol)

7. Melibiitol galactohydrolase, EC 3.2.1.22
   H2O + Melibiitol → Galactose + Sorbitol  (cytosol)

8. ATP:D-tagatose-6-phosphate 1-phosphotransferase, EC 2.7.1.11, 2.7.1.144, 2.7.1.145, 2.7.1.56
   ATP + D-Tagatose 6-phosphate → ADP + D-Tagatose 1,6-biphosphate  (cytosol)

9. ITP:D-Tagatose 6-phosphate 1-phosphotransferase, EC 2.7.1.11
   ITP + D-Tagatose 6-phosphate ⇌ IDP + D-Tagatose 1,6-biphosphate  (cytosol)

10. CTP:D-Tagatose 6-phosphate 1-phosphotransferase, EC 2.7.1.11
   CTP + D-Tagatose 6-phosphate → CDP + D-Tagatose 1,6-biphosphate  (cytosol)

11. UTP:D-Tagatose 6-phosphate 1-phosphotransferase, EC 2.7.1.11
   UTP + D-Tagatose 6-phosphate → UDP + D-Tagatose 1,6-biphosphate  (cytosol)

12. a-galactosidase (stachyose), EC 3.2.1.22
   H2O + Stachyose → Galactose + Melitose  (cytosol)

13. Raffinose galactohydrolase, EC 3.2.1.22
   H2O + Melitose → Sucrose + Galactose  (cytosol)

14. alpha-D-Glucoside glucohydrolase, EC 3.2.1.20, 3.2.1.26, 3.2.1.48
   H2O + Sucrose → D-Glucose + D-Fructose  (cytosol)

15. rxn03838, EC 3.2.1.22
   H2O + Manninotriose → Galactose + Melibiose  (cytosol)

16. alpha-D-Glucoside glucohydrolase, EC 3.2.1.20, 3.2.1.22
   H2O + Melibiose → D-Glucose + Galactose  (cytosol)